Pathway: Nitrogen cycle - Marichromatium purpuratum
KEGG pathway mpur01310
Organism: Marichromatium purpuratum (Prokaryotes > Bacteria > other Gammaproteobacteria > Marichromatium)
Derived from the reference map by orthology, which does not show that the pathway is active here.
Only part of this genome's gene assignments is listed here.
Class: Pathway map

Reactions:
  Nitrogen => Ammonia. 16 ATP + Nitrogen + 8 Reduced ferredoxin + 8 H+ + 16 H2O <=> 16 Orthophosphate + 16 ADP + 8 Oxidized ferredoxin + 2 Ammonia + Hydrogen (R05185, EC 1.18.6.1). Catalysed by nitrogenase molybdenum-iron protein alpha chain: MARPU_03085; nitrogenase iron protein NifH: nifH (MARPU_03080); nitrogenase molybdenum-iron protein beta chain: MARPU_03090.

Modules complete in this genome:
  Nitrogen fixation, nitrogen => ammonia (M00175)
